A KEGG organism pathway
Organism: Nonlabens ulvanivorans (Prokaryotes > Bacteria > Bacteroidota > Nonlabens)
Projected from a reference pathway through KEGG orthologs, so not all of it need apply to this organism.
Only part of this genome's gene assignments is listed here.

Reaction sequence 1:
Step 1: Oxaloacetate + Acetyl-CoA => Citrate. Citrate + CoA <=> Acetyl-CoA + H2O + Oxaloacetate (R00351, EC 2.3.3.1). Catalysed by citrate synthase: R1T42_08255.
Step 2: Citrate => Isocitrate. Citrate <=> cis-Aconitate + H2O (R01325, EC 4.2.1.3). Catalysed by aconitate hydratase 2 / 2-methylisocitrate dehydratase: R1T42_07615; aconitate hydratase A / 2-methylisocitrate dehydratase: R1T42_07610. Then: Isocitrate <=> cis-Aconitate + H2O (R01900, EC 4.2.1.3). Catalysed by aconitate hydratase 2 / 2-methylisocitrate dehydratase: R1T42_07615; aconitate hydratase A / 2-methylisocitrate dehydratase: R1T42_07610. Alternatively: Citrate <=> Isocitrate (R01324, EC 4.2.1.3). Catalysed by aconitate hydratase 2 / 2-methylisocitrate dehydratase: R1T42_07615; aconitate hydratase A / 2-methylisocitrate dehydratase: R1T42_07610.
Step 3: Isocitrate => 2-Oxoglutarate. Isocitrate + NADP+ <=> Oxalosuccinate + NADPH + H+ (R01899, EC 1.1.1.42). Catalysed by isocitrate dehydrogenase: R1T42_07075. Then: Oxalosuccinate <=> 2-Oxoglutarate + CO2 (R00268, EC 1.1.1.42). Catalysed by isocitrate dehydrogenase: R1T42_07075. Alternatively: Isocitrate + NADP+ <=> 2-Oxoglutarate + CO2 + NADPH + H+ (R00267, EC 1.1.1.42). Catalysed by isocitrate dehydrogenase: R1T42_07075.

Reaction sequence 2 (genes listed for only part of it):
Step 1: L-Glutamate => N-Acetyl-L-glutamate. Reaction R00259.
Step 2: N-Acetyl-L-glutamate => N-Acetyl-L-glutamate 5-phosphate. ATP + N-Acetyl-L-glutamate <=> ADP + N-Acetyl-L-glutamate 5-phosphate (R02649, EC 2.7.2.8). Catalysed by acetylglutamate kinase: argB (R1T42_08080).
Step 3: N-Acetyl-L-glutamate 5-phosphate => N-Acetyl-L-glutamate 5-semialdehyde. N-Acetyl-L-glutamate 5-semialdehyde + Orthophosphate + NADP+ <=> N-Acetyl-L-glutamate 5-phosphate + NADPH + H+ (R03443, EC 1.2.1.38). Catalysed by N-acetyl-gamma-glutamyl-phosphate reductase: argC (R1T42_08100).
Step 4: N-Acetyl-L-glutamate 5-semialdehyde => N-Acetylornithine. N-Acetylornithine + 2-Oxoglutarate <=> N-Acetyl-L-glutamate 5-semialdehyde + L-Glutamate (R02283, EC 2.6.1.11). Catalysed by acetylornithine/N-succinyldiaminopimelate aminotransferase: R1T42_05995, R1T42_08090.
Step 5: N-Acetylornithine => L-Ornithine. N-Acetylornithine + H2O <=> Acetate + L-Ornithine (R00669, EC 3.5.1.16). Catalysed by acetylornithine deacetylase: R1T42_08075.

Further reactions:
* 3-Methyl-2-oxobutanoic acid <=> L-Valine. L-Valine + 2-Oxoglutarate <=> 3-Methyl-2-oxobutanoic acid + L-Glutamate (R01214, EC 2.6.1.42). Catalysed by branched-chain amino acid aminotransferase: R1T42_05075, R1T42_05285.
* (S)-3-Methyl-2-oxopentanoic acid <=> L-Isoleucine. L-Isoleucine + 2-Oxoglutarate <=> (S)-3-Methyl-2-oxopentanoic acid + L-Glutamate (R02199, EC 2.6.1.42). Catalysed by branched-chain amino acid aminotransferase: R1T42_05075, R1T42_05285.
* L-Aspartate => 4-Phospho-L-aspartate. ATP + L-Aspartate <=> ADP + 4-Phospho-L-aspartate (R00480, EC 2.7.2.4). Catalysed by aspartate kinase: R1T42_04090, R1T42_13365.
* 4-Phospho-L-aspartate => L-Aspartate 4-semialdehyde. L-Aspartate 4-semialdehyde + Orthophosphate + NADP+ <=> 4-Phospho-L-aspartate + NADPH + H+ (R02291, EC 1.2.1.11). Catalysed by aspartate-semialdehyde dehydrogenase: R1T42_11600.
* Links 2-Oxoglutarate + L-Phenylalanine and L-Glutamate + Phenylpyruvate. L-Phenylalanine + 2-Oxoglutarate <=> Phenylpyruvate + L-Glutamate (R00694, EC 2.6.1.1). Catalysed by aspartate aminotransferase: R1T42_08590, R1T42_09700.
* Links 2-Oxoglutarate + L-Tyrosine and L-Glutamate + 3-(4-Hydroxyphenyl)pyruvate. L-Tyrosine + 2-Oxoglutarate <=> 3-(4-Hydroxyphenyl)pyruvate + L-Glutamate (R00734, EC 2.6.1.1). Catalysed by aspartate aminotransferase: R1T42_08590, R1T42_09700.
* 2-Oxoglutarate => Succinyl-CoA. 2-Oxoglutarate + CoA + NAD+ <=> Succinyl-CoA + CO2 + NADH + H+ (R08549, EC 1.2.1.105). Catalysed by 2-oxoglutarate dehydrogenase E1 component: R1T42_10540; dihydrolipoyl dehydrogenase: lpdA (R1T42_00855), lpdA (R1T42_06150); 2-oxoglutarate dehydrogenase E2 component (dihydrolipoamide succinyltransferase): R1T42_00125, R1T42_01015, odhB (R1T42_10535).
* 2-Oxoadipate => Glutaryl-CoA. 2-Oxoadipate + CoA + NAD+ <=> Glutaryl-CoA + CO2 + NADH + H+ (R01933, EC 1.2.1.-). Catalysed by dihydrolipoyl dehydrogenase: lpdA; 2-oxoglutarate dehydrogenase E2 component (dihydrolipoamide succinyltransferase): R1T42_00125, R1T42_01015, odhB.
* Pyruvate => Acetyl-CoA. Pyruvate + CoA + NAD+ <=> Acetyl-CoA + CO2 + NADH + H+ (R00209, EC 1.2.1.104). Catalysed by pyruvate dehydrogenase E1 component subunit alpha: pdhA (R1T42_14160); pyruvate dehydrogenase E1 component subunit beta: R1T42_10030; dihydrolipoyl dehydrogenase: lpdA; pyruvate dehydrogenase E2 component (dihydrolipoyllysine-residue acetyltransferase): R1T42_14165.
* 3-Methyl-2-oxobutanoic acid => 2-Methylpropanoyl-CoA. 3-Methyl-2-oxobutanoic acid + CoA + NAD+ <=> 2-Methylpropanoyl-CoA + CO2 + NADH + H+ (R01210, EC 1.2.1.25). Catalysed by dihydrolipoyl dehydrogenase: lpdA; 2-oxoisovalerate dehydrogenase E1 component: R1T42_01025, R1T42_04815.
* 2-Oxobutanoate <=> (S)-2-Aminobutanoate. (S)-2-Aminobutanoate + 2-Oxoglutarate <=> 2-Oxobutanoate + L-Glutamate (R10991, EC 2.6.1.42). Catalysed by branched-chain amino acid aminotransferase: R1T42_05075, R1T42_05285.
* (S)-3-Methyl-2-oxopentanoic acid => (S)-2-Methylbutanoyl-CoA. (S)-3-Methyl-2-oxopentanoic acid + CoA + NAD+ <=> (S)-2-Methylbutanoyl-CoA + CO2 + NADH + H+ (R03171, EC 1.2.1.25). Catalysed by dihydrolipoyl dehydrogenase: lpdA; 2-oxoisovalerate dehydrogenase E1 component: R1T42_01025, R1T42_04815.
* Oxaloacetate <=> L-Aspartate. L-Aspartate + 2-Oxoglutarate <=> Oxaloacetate + L-Glutamate (R00355, EC 2.6.1.1). Catalysed by aspartate aminotransferase: R1T42_08590, R1T42_09700.
* 4-Methyl-2-oxopentanoate <=> L-Leucine. L-Leucine + 2-Oxoglutarate <=> 4-Methyl-2-oxopentanoate + L-Glutamate (R01090, EC 2.6.1.42). Catalysed by branched-chain amino acid aminotransferase: R1T42_05075, R1T42_05285.
* 4-Methyl-2-oxopentanoate => 3-Methylbutanoyl-CoA. 4-Methyl-2-oxopentanoate + CoA + NAD+ <=> 3-Methylbutanoyl-CoA + CO2 + NADH + H+ (R01651, EC 1.2.1.25). Catalysed by dihydrolipoyl dehydrogenase: lpdA; 2-oxoisovalerate dehydrogenase E1 component: R1T42_01025, R1T42_04815.
* Links 2-Oxo-5-methylthiopentanoic acid and Homomethionine. 2-Oxo-5-methylthiopentanoic acid + L-Amino acid <=> Homomethionine + 2-Oxo acid (R08622, EC 2.6.1.-). Catalysed by branched-chain amino acid aminotransferase: R1T42_05075, R1T42_05285.
* Links 2-Oxo-6-methylthiohexanoic acid and Dihomomethionine. 2-Oxo-6-methylthiohexanoic acid + L-Amino acid <=> Dihomomethionine + 2-Oxo acid (R08626, EC 2.6.1.-). Catalysed by branched-chain amino acid aminotransferase: R1T42_05075, R1T42_05285.

The pathway described above: 2-Oxocarboxylic acid metabolism - Nonlabens ulvanivorans
KEGG pathway nul01210
Class: Pathway map

2-Oxocarboxylic acids, also called 2-oxo acids and alpha-keto acids, are the most elementary set of metabolites that includes pyruvate (2-oxopropanoate), 2-oxobutanoate, oxaloacetate (2-oxosuccinate) and 2-oxoglutarate. This diagram illustrates the architecture of chain extension and modification reaction modules for 2-oxocarboxylic acids. The chain extension module RM001 is a tricarboxylic pathway where acetyl-CoA derived carbon is used to extend the chain length by one. The chain modification modules RM002 (including RM032) and RM033, together with a reductive amination step (RC00006 or RC00036), generate basic and branched-chain amino acids, respectively. The modification module RM030 is used in the biosynthesis of glucosinolates, a class of plant secondary metabolites, for conversion to oxime followed by addition of thio-glucose moiety. Furthermore, the chain extension from 2-oxoadipate to 2-oxosuberate is followed by coenzyme B biosynthesis in methonogenic archaea.

Modules complete in this genome:
* Citrate cycle, first carbon oxidation, oxaloacetate => 2-oxoglutarate (M00010)
* Citrate cycle, second carbon oxidation, 2-oxoglutarate => oxaloacetate (M00011)
* Pyruvate oxidation, pyruvate => acetyl-CoA (M00307)

Related pathways:
* Citrate cycle (TCA cycle); Arginine biosynthesis; Alanine, aspartate and glutamate metabolism; Glycine, serine and threonine metabolism; Cysteine and methionine metabolism; Valine, leucine and isoleucine biosynthesis; Lysine biosynthesis; Lysine degradation; Pyruvate metabolism; Propanoate metabolism; Methane metabolism
